One subsystem of blankName (saracardoso/Metabolic_Models), a genome-scale metabolic model of Homo sapiens: 13 reactions and 19 genes.

1. MAR04078, EC 1.5.3.17
   H2O + O2 + spermine => 3-amino-propanal + H2O2 + spermidine  (cytosol)
   Genes: SMOX

2. MAR04079, EC 1.2.1.3
   3-amino-propanal + H2O + NADP+ => beta-alanine + 2 H+ + NADPH  (cytosol)
   Genes: ALDH3A2 or ALDH2 or ALDH1B1 or ALDH9A1 or ALDH7A1

3. MAR04425, EC 6.3.2.11
   ATP + beta-alanine + histidine => AMP + carnosine + H+ + PPi  (cytosol)
   Genes: CARNS1
   Evidence: PMID 448355, 487087

4. MAR04427, EC 3.4.13.3, 3.4.13.20
   carnosine + H2O => beta-alanine + histidine  (cytosol)
   Genes: CNDP2 or CNDP1
   Evidence: PMID 2334521, 4026801 Closed in the default model.

5. MAR07993, EC 1.2.1.3
   3-amino-propanal + H2O + NAD+ => beta-alanine + 2 H+ + NADH  (cytosol)
   Genes: ALDH3A2 or ALDH2 or ALDH1B1 or ALDH9A1 or ALDH7A1 Closed in the default model.

6. MAR07991
   H2O + O2 + spermidine => 1,3-diaminopropane + 4-aminobutanal + H2O2  (cytosol)

7. MAR07992, EC 1.4.3.6, 1.4.3.21, 1.4.3.22
   1,3-diaminopropane + H2O + O2 => 3-amino-propanal + H+ + H2O2 + NH3  (cytosol)
   Genes: AOC1 or AOC3 or AOC2 Closed in the default model.

8. 1, 3-Diaminopropane:Oxygen Oxidoreductase (Deaminating), EC 1.4.3.6
   1,3-diaminopropane + H2O + O2 => 3-amino-propanal + H2O2 + NH4+  (cytosol)
   Genes: AOC1 or AOC3 or AOC2
   Evidence: PMID 15035803, 8920635, 9653080 Closed in the default model.

9. MAR04689
   4-aminobutanal + H2O + NAD+ => 4-aminobutyrate + 2 H+ + NADH  (cytosol)
   Genes: ALDH9A1

10. MAR04174, EC 4.1.1.11, 4.1.1.15
   aspartate + H+ => beta-alanine + CO2  (cytosol)
   Genes: GAD1 or GAD2
   Evidence: PMID 10411630, 12887686, 1516767, 2878977, 6387051, 6707648 Closed in the default model.

11. MAR04330, EC 2.6.1.55, 2.6.1.19
   3-oxopropanoate + glutamate <=> AKG + beta-alanine  (mitochondria)
   Genes: ABAT
   Evidence: PMID 10447691, 23842, 3113494, 3132542, 4154214, 4719123, 7851425

12. MAR04347, EC 3.5.1.6
   3-ureidopropionate + H+ + H2O => beta-alanine + CO2 + NH3  (cytosol)
   Genes: UPB1
   Evidence: PMID 10542323, 15638804, 3678231 Closed in the default model.

13. MAR04735, EC 4.2.1.17
   acrylyl-CoA + H2O <=> 3-hydroxypropionyl-CoA  (mitochondria)
   Genes: HADHA and EHHADH and ECHS1
   Evidence: PMID 10671535

Subsystem: Beta-alanine metabolism